One subsystem of 548476.3 (emmamglass/ProbioticsAndWomensHealth), a genome-scale metabolic model of Corynebacterium aurimucosum ATCC 700975: 4 reactions and 4 genes.
The model file names no subsystems; reactions are grouped by the subsystem or pathway that their identifiers have in BiGG, VMH, KEGG or MetaCyc, so a group may be only a fragment of its pathway.
Gene identifiers with a prefix, such as cfi:Celf_2196, appear to be sequence matches in KEGG and can belong to other species.

1. N-cyclohexylformamide hydro-lyase, EC 4.2.1.103
   N-Cyclohexylformamide + H+ <=> Cyclohexyl isocyanide + H2O  (cytosol)
   Genes: cfi:Celf_2196

2. Cyclohexanone,Nadph:Oxygen Oxidoreductase (6-Hydroxylating 1,2-Lactonizing), EC 1.14.13.22
   Cyclohexanone + NADPH + O2 + H+ => 2-Oxepanone + H2O + NADP  (cytosol)
   Genes: mshg:MSG_00343

3. epsilon-Caprolactone lactonohydrolase, EC 3.1.1.-, 3.1.1.17
   H2O + 2-Oxepanone => 6-Hydroxyhexanoate + H+  (cytosol)
   Genes: pmob:HG718_09215 or salu:DC74_221

4. rxn04472, EC 1.14.13.22
   2-Hydroxycyclohexan-1-one + NADPH + O2 + H+ => 1-Oxa-2-oxo-3-hydroxycycloheptane + H2O + NADP  (cytosol)
   Genes: mshg:MSG_00343

Genes: cfi:Celf_2196, mshg:MSG_00343, pmob:HG718_09215, salu:DC74_221

Subsystem: Caprolactam degradation